One subsystem of Lactobacillus gasseri ATCC 33323 (Tjmoutinho/Lactobacillus), a genome-scale metabolic model of Lactobacillus gasseri ATCC 33323 = JCM 1131: 10 reactions and 9 genes.
The model file names no subsystems; reactions are grouped by the subsystem or pathway that their identifiers have in BiGG, VMH, KEGG or MetaCyc, so a group may be only a fragment of its pathway.

- Phosphate + TRHL <-> D-Glucose + beta-D-Glucose 1-phosphate in the cytosol. alpha,alpha-Trehalose:orthophosphate beta-D-glucosyltransferase (EC 2.4.1.64), encoded by 324831_._13_._peg_._213.
- Phosphate + Maltose <-> D-Glucose + beta-D-Glucose 1-phosphate in the cytosol. Maltose:phosphate 1-beta-D-glucosyltransferase (EC 2.4.1.8), encoded by 324831_._13_._peg_._213.
- H2O + Trehalose 6-phosphate <-> D-Glucose + D-glucose-6-phosphate in the cytosol. alpha,alpha-Trehalose-6-phosphate phosphoglucohydrolase (EC 3.2.1.122, 3.2.1.93), encoded by 324831_._13_._peg_._505 or 324831_._13_._peg_._521.
- H2O + Amylotriose <-> D-Glucose + Maltose in the cytosol. Maltodextrin glucosidase (maltotriose) (EC 2.4.1.8, 3.2.1.20), encoded by 324831_._13_._peg_._211.
- H2O + TRHL <-> 2 D-Glucose in the cytosol. alpha,alpha-Trehalose glucohydrolase (EC 3.2.1.28), encoded by 324831_._13_._peg_._943.
- H2O + Maltose -> 2 D-Glucose in the cytosol. maltose glucohydrolase (EC 3.2.1.20), encoded by 324831_._13_._peg_._211 or 324831_._13_._peg_._1656.
- beta-D-Glucose 1-phosphate <-> beta-D-Glucose 6-phosphate in the cytosol. beta-D-Glucose 1-phosphate 1,6-phosphomutase (EC 5.4.2.6), encoded by 324831_._13_._peg_._214 or 324831_._13_._peg_._214.
- H2O + CELB -> 2 beta-D-Glucose in the cytosol. cellobiose glucohydrolase (EC 3.2.1.21), encoded by 324831_._13_._peg_._391.
- H+ + Glucose-1-phosphate + 1,3-Bisphospho-D-glycerate <-> 3-Phosphoglycerate + alpha-D-glucose-1,6-biphosphate in the cytosol. 3-phospho-D-glyceroyl-phosphate:alpha-D-glucose-1-phosphate 6-phosphotransferase (EC 2.7.1.106), encoded by 324831_._13_._peg_._862.
- H2O + CELB -> 2 D-Glucose in the cytosol. cellobiose glucohydrolase (EC 3.2.1.21, 3.2.1.74), encoded by 324831_._13_._peg_._391.

Genes: 324831_._13_._peg_._211, 324831_._13_._peg_._1656, 324831_._13_._peg_._213, 324831_._13_._peg_._391, 324831_._13_._peg_._862, 324831_._13_._peg_._214, 324831_._13_._peg_._505, 324831_._13_._peg_._521, 324831_._13_._peg_._943

Subsystem: Starch and sucrose metabolism